One subsystem of ecoli_k12-draft (kshitijtandon/fisabio-gapseq-workshop), a genome-scale metabolic model of an organism or community that the file does not name: 96 reactions and 12 genes.

1. Butanoate:CoA ligase (AMP-forming), EC 6.2.1.2, 6.2.1.3
   ATP + CoA + Butyrate -> PPi + H+ + AMP + Butyryl-CoA  (cytosol)
   Genes: NP_414579.4 or NP_416319.1

2. Palmitate:CoA ligase (AMP-forming), EC 6.2.1.2, 6.2.1.3
   ATP + CoA + Palmitate -> PPi + H+ + AMP + Palmitoyl-CoA  (cytosol)
   Genes: NP_414579.4 or NP_416319.1

3. FACOAL140(ISO), EC 6.2.1.2, 6.2.1.3
   ATP + CoA + fa1 -> PPi + AMP + fa1coa  (cytosol)
   Genes: NP_414579.4 or NP_416319.1

4. FACOAL150(anteiso), EC 6.2.1.2, 6.2.1.3
   ATP + CoA + fa4 -> PPi + AMP + fa4coa  (cytosol)
   Genes: NP_414579.4 or NP_416319.1

5. FACOAL150(ISO), EC 6.2.1.2, 6.2.1.3
   ATP + CoA + fa3 -> PPi + AMP + fa3coa  (cytosol)
   Genes: NP_414579.4 or NP_416319.1

6. FACOAL160(ISO), EC 6.2.1.2, 6.2.1.3
   ATP + CoA + fa6 -> PPi + AMP + fa6coa  (cytosol)
   Genes: NP_414579.4 or NP_416319.1

7. FACOAL170(anteiso), EC 6.2.1.2, 6.2.1.3
   ATP + CoA + fa12 -> PPi + AMP + fa12coa  (cytosol)
   Genes: NP_414579.4 or NP_416319.1

8. FACOAL170(ISO), EC 6.2.1.2, 6.2.1.3
   ATP + CoA + fa11 -> PPi + AMP + fa11coa  (cytosol)
   Genes: NP_414579.4 or NP_416319.1

9. Dodecanoyl-[acyl-carrier protein]:malonyl-CoA C-acyltransferase(decarboxylating, oxoacyl- and enoyl-reducing), EC 1.3.1.9
   H+ + NADH + (2E)-Dodecenoyl-[acp] -> NAD + Dodecanoyl-ACP  (cytosol)
   Genes: NP_414579.4 or NP_416216.5 or NP_416319.1 or NP_415804.1

10. dodecanoyl-[acyl-carrier-protein]:malonyl-[acyl-carrier-protein] C-acyltransferase (decarboxylating), EC 2.3.1.180
   H+ + Dodecanoyl-ACP + Malonyl-acyl-carrierprotein- -> CO2 + 3-oxotetradecanoyl-acp + ACP  (cytosol)
   Genes: NP_414579.4 or NP_416216.5 or NP_416319.1 or NP_415609.1 or NP_415613.1 or NP_416826.1

11. (3R)-3-Hydroxytetradecanoyl-[acyl-carrier-protein]:NADP+ oxidoreductase, EC 1.1.1.100
   NADP + HMA <-> H+ + NADPH + 3-oxotetradecanoyl-acp  (cytosol)
   Genes: NP_414579.4 or NP_416216.5 or NP_416319.1 or NP_415611.1

12. Dodecanoyl-[acyl-carrier-protein] hydrolase, EC 3.1.2.14
   H2O + Dodecanoyl-ACP -> H+ + ACP + ddca  (cytosol)
   Genes: NP_415027.1 or NP_417926.1

13. acyl-coenzyme A ligase, EC 6.2.1.2, 6.2.1.3
   ATP + CoA + ddca -> PPi + H+ + AMP + Lauroyl-CoA  (cytosol)
   Genes: NP_414579.4 or NP_416319.1

14. (3R)-3-Hydroxybutanoyl-[acyl-carrier-protein] hydro-lyase, EC 4.2.1.59, 4.2.1.58, 4.2.1.60, 4.2.1.61
   (R)-3-Hydroxybutanoyl-[acyl-carrier protein] -> H2O + But-2-enoyl-[acyl-carrier protein]  (cytosol)
   Genes: NP_414722.1 or NP_415474.1

15. Butyryl-[acyl-carrier protein]:malonyl-CoA C-acyltransferase(decarboxylating, oxoacyl- and enoyl-reducing), EC 1.3.1.9
   H+ + NADH + But-2-enoyl-[acyl-carrier protein] -> NAD + Butyryl-ACP  (cytosol)
   Genes: NP_414579.4 or NP_416216.5 or NP_416319.1 or NP_415804.1

16. butyryl-[acyl-carrier protein]:malonyl-[acyl-carrier-protein] C-acyltransferase (decarboxylating), EC 2.3.1.180
   H+ + Butyryl-ACP + Malonyl-acyl-carrierprotein- -> CO2 + 3-Oxohexanoyl-[acp] + ACP  (cytosol)
   Genes: NP_414579.4 or NP_416216.5 or NP_416319.1 or NP_415609.1 or NP_415613.1 or NP_416826.1

17. (3R)-3-Hydroxyhexanoyl-[acyl-carrier-protein]:NADP+ oxidoreductase, EC 1.1.1.100
   NADP + D-3-Hydroxyhexanoyl-[acp] <-> H+ + NADPH + 3-Oxohexanoyl-[acp]  (cytosol)
   Genes: NP_414579.4 or NP_416216.5 or NP_416319.1 or NP_415611.1

18. 3-hydroxyacyl-[acyl-carrier-protein] dehydratase (n-C4:0), EC 4.2.1.59, 4.2.1.58, 4.2.1.60, 4.2.1.61
   (R)-3-Hydroxyacyl-[acyl-carrier protein] <-> H2O + But-2-enoyl-[acyl-carrier protein]  (cytosol)
   Genes: NP_414722.1 or NP_415474.1

19. (3R)-3-Hydroxybutanoyl-[acyl-carrier-protein] hydro-lyase, EC 4.2.1.59, 4.2.1.58, 4.2.1.60, 4.2.1.61
   D-3-Hydroxyhexanoyl-[acp] <-> H2O + (2E)-Hexenoyl-[acp]  (cytosol)
   Genes: NP_414579.4 or NP_416216.5 or NP_416319.1 or NP_414722.1 or NP_415474.1

20. Hexanoyl-[acyl-carrier protein]:malonyl-CoA C-acyltransferase(decarboxylating, oxoacyl- and enoyl-reducing), EC 1.3.1.9
   H+ + NADH + (2E)-Hexenoyl-[acp] -> NAD + Hexanoyl-ACP  (cytosol)
   Genes: NP_414579.4 or NP_416216.5 or NP_416319.1 or NP_415804.1

21. hexanoyl-[acyl-carrier protein]:malonyl-[acyl-carrier-protein] C-acyltransferase (decarboxylating), EC 2.3.1.180
   H+ + Hexanoyl-ACP + Malonyl-acyl-carrierprotein- -> CO2 + 3-oxooctanoyl-acp + ACP  (cytosol)
   Genes: NP_414579.4 or NP_416216.5 or NP_416319.1 or NP_415609.1 or NP_415613.1 or NP_416826.1

22. (3R)-3-Hydroxyoctanoyl-[acyl-carrier-protein]:NADP+ oxidoreductase, EC 1.1.1.100
   NADP + (R)-3-Hydroxyoctanoyl-[acyl-carrier protein] <-> H+ + NADPH + 3-oxooctanoyl-acp  (cytosol)
   Genes: NP_414579.4 or NP_416216.5 or NP_416319.1 or NP_415611.1

23. (3R)-3-Hydroxypalmitoyl-[acyl-carrier-protein] hydro-lyase, EC 4.2.1.59, 4.2.1.58, 4.2.1.60, 4.2.1.61
   R-3-hydroxypalmitoyl-acyl-carrierprotein- <-> H2O + (2E)-Hexadecenoyl-[acp]  (cytosol)
   Genes: NP_414579.4 or NP_416216.5 or NP_416319.1 or NP_414722.1 or NP_415474.1

24. Hexadecanoyl-[acyl-carrier protein]:malonyl-CoA C-acyltransferase(decarboxylating, oxoacyl- and enoyl-reducing), EC 1.3.1.9
   H+ + NADH + (2E)-Hexadecenoyl-[acp] -> NAD + hexadecanoyl-acp  (cytosol)
   Genes: NP_414579.4 or NP_416216.5 or NP_416319.1 or NP_415804.1

25. trans hexadecenoyl-[acp] reductase, EC 1.3.1.9
   H+ + NADH + (2E)-Hexadecenoyl-[acp] -> NAD + Palmitoyl-ACP  (cytosol)
   Genes: NP_415804.1

26. 3-oxoacyl-[acyl-carrier-protein] synthase (n-C18:0), EC 2.3.1.41
   H+ + Malonyl-acyl-carrierprotein- + Palmitoyl-ACP -> CO2 + ACP + 3-Oxooctadecanoyl-[acyl-carrier protein]  (cytosol)
   Genes: NP_415613.1 or NP_416826.1

27. 3-oxoacyl-[acyl-carrier-protein] reductase (n-C18:0), EC 1.1.1.100
   H+ + NADPH + 3-Oxooctadecanoyl-[acyl-carrier protein] <-> NADP + R-3-Hydroxyoctadecanoyl-acyl-carrierprotein-  (cytosol)
   Genes: NP_415611.1

28. 3-hydroxyacyl-[acyl-carrier-protein] dehydratase (n-C18:0), EC 4.2.1.59, 4.2.1.58, 4.2.1.60, 4.2.1.61
   R-3-Hydroxyoctadecanoyl-acyl-carrierprotein- -> H2O + trans-octadec-2-enoyl-[acyl-carrier protein]  (cytosol)
   Genes: NP_414722.1 or NP_415474.1

29. (3R)-3-Hydroxybutanoyl-[acyl-carrier-protein] hydro-lyase, EC 4.2.1.59, 4.2.1.58, 4.2.1.60, 4.2.1.61
   (R)-3-Hydroxyoctanoyl-[acyl-carrier protein] -> H2O + (2E)-Octenoyl-[acp]  (cytosol)
   Genes: NP_414579.4 or NP_416216.5 or NP_416319.1 or NP_414722.1 or NP_415474.1

30. Octanoyl-[acyl-carrier protein]:malonyl-CoA C-acyltransferase(decarboxylating, oxoacyl- and enoyl-reducing), EC 1.3.1.9
   H+ + NADH + (2E)-Octenoyl-[acp] -> NAD + Octanoyl-ACP  (cytosol)
   Genes: NP_414579.4 or NP_416216.5 or NP_416319.1 or NP_415804.1

31. Octanoyl-[acyl-carrier protein]:malonyl-[acyl-carrier-protein] C-acyltransferase (decarboxylating), EC 2.3.1.180
   H+ + Octanoyl-ACP + Malonyl-acyl-carrierprotein- -> CO2 + 3-oxodecanoyl-acp + ACP  (cytosol)
   Genes: NP_414579.4 or NP_416216.5 or NP_416319.1 or NP_415609.1 or NP_415613.1 or NP_416826.1

32. (3R)-3-Hydroxydecanoyl-[acyl-carrier-protein]:NADP+ oxidoreductase, EC 1.1.1.100
   H+ + NADPH + 3-oxodecanoyl-acp -> NADP + (R)-3-Hydroxydecanoyl-[acyl-carrier protein]  (cytosol)
   Genes: NP_414579.4 or NP_416216.5 or NP_416319.1 or NP_415611.1

33. (3R)-3-Hydroxybutanoyl-[acyl-carrier-protein] hydro-lyase, EC 4.2.1.59, 4.2.1.58, 4.2.1.60, 4.2.1.61
   (R)-3-Hydroxydecanoyl-[acyl-carrier protein] <-> H2O + (2E)-Decenoyl-[acp]  (cytosol)
   Genes: NP_414579.4 or NP_416216.5 or NP_416319.1 or NP_414722.1 or NP_415474.1

34. Decanoyl-[acyl-carrier protein]:malonyl-CoA C-acyltransferase(decarboxylating, oxoacyl- and enoyl-reducing), EC 1.3.1.9
   H+ + NADH + (2E)-Decenoyl-[acp] -> NAD + Decanoyl-ACP  (cytosol)
   Genes: NP_414579.4 or NP_416216.5 or NP_416319.1 or NP_415804.1

35. Decanoyl-[acyl-carrier protein]:malonyl-[acyl-carrier-protein] C-acyltransferase (decarboxylating), EC 2.3.1.180
   H+ + Decanoyl-ACP + Malonyl-acyl-carrierprotein- -> CO2 + 3-oxododecanoyl-acp + ACP  (cytosol)
   Genes: NP_414579.4 or NP_416216.5 or NP_416319.1 or NP_415609.1 or NP_415613.1 or NP_416826.1

36. (3R)-3-Hydroxydodecanoyl-[acyl-carrier-protein]:NADP+ oxidoreductase, EC 1.1.1.100
   NADP + D-3-Hydroxydodecanoyl-[acp] <-> H+ + NADPH + 3-oxododecanoyl-acp  (cytosol)
   Genes: NP_414579.4 or NP_416216.5 or NP_416319.1 or NP_415611.1

37. fatty-acyl-ACP hydrolase, EC 3.1.2.14
   H2O + Decanoyl-ACP -> H+ + ACP + Decanoate  (cytosol)
   Genes: NP_415027.1

38. fatty-acid--CoA ligase (decanoate), peroxisomal, EC 6.2.1.2, 6.2.1.3
   ATP + CoA + Decanoate -> PPi + H+ + AMP + Decanoyl-CoA  (cytosol)
   Genes: NP_414579.4 or NP_416319.1

39. fatty-acyl-ACP hydrolase, EC 3.1.2.14
   H2O + Octanoyl-ACP -> H+ + ACP + octanoate  (cytosol)
   Genes: NP_415027.1

40. octanoyl-CoA ligase, EC 6.2.1.2, 6.2.1.3
   ATP + CoA + octanoate -> PPi + H+ + AMP + Octanoyl-CoA  (cytosol)
   Genes: NP_414579.4 or NP_416319.1

41. (3R)-3-Hydroxypalmitoyl-[acyl-carrier-protein] hydro-lyase, EC 4.2.1.59, 4.2.1.58, 4.2.1.60, 4.2.1.61
   HMA <-> H2O + (2E)-Tetradecenoyl-[acp]  (cytosol)
   Genes: NP_414579.4 or NP_416216.5 or NP_416319.1 or NP_414722.1 or NP_415474.1

42. Tetradecanoyl-[acyl-carrier protein]:malonyl-CoA C-acyltransferase(decarboxylating, oxoacyl- and enoyl-reducing), EC 1.3.1.9
   H+ + NADH + (2E)-Tetradecenoyl-[acp] -> NAD + Myristoyl-ACP  (cytosol)
   Genes: NP_414579.4 or NP_416216.5 or NP_416319.1 or NP_415804.1

43. Tetradecanoyl-[acyl-carrier protein]:malonyl-[acyl-carrier-protein] C-acyltransferase (decarboxylating), EC 2.3.1.180
   H+ + Myristoyl-ACP + Malonyl-acyl-carrierprotein- -> CO2 + 3-oxohexadecanoyl-acp + ACP  (cytosol)
   Genes: NP_414579.4 or NP_416216.5 or NP_416319.1 or NP_415609.1 or NP_415613.1 or NP_416826.1

44. (3R)-3-Hydroxypalmitoyl-[acyl-carrier-protein]:NADP+ oxidoreductase, EC 1.1.1.100
   NADP + R-3-hydroxypalmitoyl-acyl-carrierprotein- <-> H+ + NADPH + 3-oxohexadecanoyl-acp  (cytosol)
   Genes: NP_414579.4 or NP_416216.5 or NP_416319.1 or NP_415611.1

45. fatty-acyl-ACP hydrolase, EC 3.1.2.14
   H2O + Myristoyl-ACP -> H+ + ACP + Myristic acid  (cytosol)
   Genes: NP_415027.1

46. acyl-coenzyme A ligase, EC 6.2.1.2, 6.2.1.3
   ATP + CoA + Myristic acid -> PPi + H+ + AMP + Myristoyl-CoA  (cytosol)
   Genes: NP_414579.4 or NP_416319.1

47. (3R)-3-Hydroxybutanoyl-[acyl-carrier protein]:NADP+ oxidoreductase, EC 1.1.1.100
   NADP + (R)-3-Hydroxybutanoyl-[acyl-carrier protein] <-> H+ + NADPH + Acetoacetyl-ACP  (cytosol)
   Genes: NP_414579.4 or NP_416216.5 or NP_416319.1 or NP_415611.1

48. acyl-[acyl-carrier-protein]:NAD+ oxidoreductase, EC 1.3.1.9
   H+ + NADH + trans-2,3-Dehydroacyl-[acyl-carrier protein] -> NAD + Acyl-[acyl-carrier protein]  (cytosol)
   Genes: NP_415804.1

49. (3R)-3-Hydroxypalmitoyl-[acyl-carrier protein] hydro-lyase, EC 4.2.1.59, 4.2.1.58, 4.2.1.60, 4.2.1.61
   R-3-hydroxypalmitoyl-acyl-carrierprotein- <-> H2O + 2-Hexadecenoyl-[acyl-carrier protein]  (cytosol)
   Genes: NP_414722.1 or NP_415474.1

50. rxn07579, EC 1.3.1.9
   H+ + NADH + (2E)-Octadecenoyl-[acp] -> NAD + Stearoyl-[acyl-carrier protein]  (cytosol)
   Genes: NP_415804.1

51. RXN-9548, EC 3.1.2.14
   H2O + Stearoyl-[acyl-carrier protein] -> H+ + ACP + ocdca  (cytosol)
   Genes: NP_415027.1

52. acyl-coenzyme A ligase, EC 6.2.1.2, 6.2.1.3
   ATP + CoA + ocdca -> PPi + H+ + AMP + strcoa  (cytosol)
   Genes: NP_414579.4 or NP_416319.1

53. 3-oxoacyl-[acyl-carrier-protein] synthase (n-C12:1), EC 2.3.1.41
   H+ + Malonyl-acyl-carrierprotein- + cis-dec-3-enoyl-[acyl-carrier protein] -> CO2 + ACP + 3-oxo-cis-dodec-5-enoyl-[acyl-carrier protein]  (cytosol)
   Genes: NP_415613.1 or NP_416826.1

54. 3-oxoacyl-[acyl-carrier-protein] reductase (n-C12:1), EC 1.1.1.100
   H+ + NADPH + 3-oxo-cis-dodec-5-enoyl-[acyl-carrier protein] <-> NADP + (R)-3-hydroxy-cis-dodec-5-enoyl-[acyl-carrier protein]  (cytosol)
   Genes: NP_415611.1

55. 3-hydroxyacyl-[acyl-carrier-protein] dehydratase (n-C12:1), EC 4.2.1.59, 4.2.1.58, 4.2.1.60, 4.2.1.61
   (R)-3-hydroxy-cis-dodec-5-enoyl-[acyl-carrier protein] -> H2O + trans-3-cis-5-dodecenoyl-[acyl-carrier protein]  (cytosol)
   Genes: NP_414722.1 or NP_415474.1

56. enoyl-[acyl-carrier-protein] reductase (NADH) (n-C12:1), EC 1.3.1.9
   H+ + NADH + trans-3-cis-5-dodecenoyl-[acyl-carrier protein] <-> NAD + cis-dodec-5-enoyl-[acyl-carrier protein]  (cytosol)
   Genes: NP_415804.1

57. 3-oxoacyl-[acyl-carrier-protein] synthase (n-C14:1), EC 2.3.1.41
   H+ + Malonyl-acyl-carrierprotein- + cis-dodec-5-enoyl-[acyl-carrier protein] -> CO2 + ACP + 3-oxo-cis-myristol-7-eoyl-[acyl-carrier protein]  (cytosol)
   Genes: NP_415613.1 or NP_416826.1

58. 3-oxoacyl-[acyl-carrier-protein] reductase (n-C14:1), EC 1.1.1.100
   H+ + NADPH + 3-oxo-cis-myristol-7-eoyl-[acyl-carrier protein] <-> NADP + (R)-3-hydroxy-cis-myristol-7-eoyl-[acyl-carrier protein]  (cytosol)
   Genes: NP_415611.1

59. 3-hydroxyacyl-[acyl-carrier-protein] dehydratase (n-C14:1), EC 4.2.1.59, 4.2.1.58, 4.2.1.60, 4.2.1.61
   (R)-3-hydroxy-cis-myristol-7-eoyl-[acyl-carrier protein] -> H2O + trans-3-cis-7-myristoleoyl-[acyl-carrier protein]  (cytosol)
   Genes: NP_414722.1 or NP_415474.1

60. enoyl-[acyl-carrier-protein] reductase (NADH) (n-C14:1), EC 1.3.1.9
   H+ + NADH + trans-3-cis-7-myristoleoyl-[acyl-carrier protein] <-> NAD + Tetradecenoyl-ACP  (cytosol)
   Genes: NP_415804.1

61. 3-oxoacyl-[acyl-carrier-protein] synthase (n-C16:1), EC 2.3.1.41
   H+ + Malonyl-acyl-carrierprotein- + Tetradecenoyl-ACP -> CO2 + ACP + 3-oxo-cis-palm-9-eoyl-[acyl-carrier protein]  (cytosol)
   Genes: NP_415613.1 or NP_416826.1

62. 3-oxoacyl-[acyl-carrier-protein] reductase (n-C16:1), EC 1.1.1.100
   H+ + NADPH + 3-oxo-cis-palm-9-eoyl-[acyl-carrier protein] <-> NADP + (R)-3-hydroxy-cis-palm-9-eoyl-[acyl-carrier protein]  (cytosol)
   Genes: NP_415611.1

63. 3-hydroxyacyl-[acyl-carrier-protein] dehydratase (n-C16:1), EC 4.2.1.59, 4.2.1.58, 4.2.1.60, 4.2.1.61
   (R)-3-hydroxy-cis-palm-9-eoyl-[acyl-carrier protein] -> H2O + trans-3-cis-9-palmitoleoyl-[acyl-carrier protein]  (cytosol)
   Genes: NP_414722.1 or NP_415474.1

64. enoyl-[acyl-carrier-protein] reductase (NADH) (n-C16:1), EC 1.3.1.9
   H+ + NADH + trans-3-cis-9-palmitoleoyl-[acyl-carrier protein] <-> NAD + Hexadecenoyl-ACP  (cytosol)
   Genes: NP_415804.1

65. 3-oxoacyl-[acyl-carrier-protein] synthase (n-C18:1), EC 2.3.1.41
   H+ + Malonyl-acyl-carrierprotein- + Hexadecenoyl-ACP -> CO2 + ACP + 3-oxo-cis-vacc-11-enoyl-[acyl-carrier protein]  (cytosol)
   Genes: NP_415613.1 or NP_416826.1

66. 3-oxoacyl-[acyl-carrier-protein] reductase (n-C18:1), EC 1.1.1.100
   H+ + NADPH + 3-oxo-cis-vacc-11-enoyl-[acyl-carrier protein] <-> NADP + (R)-3-hydroxy-cis-vacc-11-enoyl-[acyl-carrier protein]  (cytosol)
   Genes: NP_415611.1

67. 3-hydroxyacyl-[acyl-carrier-protein] dehydratase (n-C18:1), EC 4.2.1.59, 4.2.1.58, 4.2.1.60, 4.2.1.61
   (R)-3-hydroxy-cis-vacc-11-enoyl-[acyl-carrier protein] -> H2O + trans-3-cis-11-vacceoyl-[acyl-carrier protein]  (cytosol)
   Genes: NP_414722.1 or NP_415474.1

68. enoyl-[acyl-carrier-protein] reductase (NADH) (n-C18:1), EC 1.3.1.9
   H+ + NADH + trans-3-cis-11-vacceoyl-[acyl-carrier protein] <-> NAD + Octadecenoyl-ACP  (cytosol)
   Genes: NP_415804.1

69. fatty-acid-CoA ligase (decanoate transport via vectoral Co-A coupling), EC 6.2.1.2, 6.2.1.3
   ATP [cytosol] + CoA [cytosol] + H+ [extracellular space] + Decanoate [extracellular space] -> PPi [cytosol] + 2 H+ [cytosol] + AMP [cytosol] + Decanoyl-CoA [cytosol]
   Genes: NP_414579.4 or NP_416319.1

70. fatty-acid-CoA ligase (dodecanoate transport via vectoral Co-A coupling), EC 6.2.1.2, 6.2.1.3
   ATP [cytosol] + CoA [cytosol] + H+ [extracellular space] + ddca [extracellular space] -> PPi [cytosol] + 2 H+ [cytosol] + AMP [cytosol] + Lauroyl-CoA [cytosol]
   Genes: NP_414579.4 or NP_416319.1

71. fatty-acid-CoA ligase (tetradecanoate transport via vectoral Co-A coupling), EC 6.2.1.2, 6.2.1.3
   ATP [cytosol] + CoA [cytosol] + H+ [extracellular space] + Myristic acid [extracellular space] -> PPi [cytosol] + 2 H+ [cytosol] + AMP [cytosol] + Myristoyl-CoA [cytosol]
   Genes: NP_414579.4 or NP_416319.1

72. fatty-acid-CoA ligase (tetradecenoate transport via vectoral Co-A coupling), EC 6.2.1.2, 6.2.1.3
   ATP [cytosol] + CoA [cytosol] + H+ [extracellular space] + tetradecenoate [extracellular space] -> PPi [cytosol] + H+ [cytosol] + AMP [cytosol] + Tetradecenoyl-CoA [cytosol]
   Genes: NP_414579.4 or NP_416319.1

73. fatty-acid-CoA ligase (hexadecanoate transport via vectoral Co-A coupling), EC 6.2.1.2, 6.2.1.3
   ATP [cytosol] + CoA [cytosol] + H+ [extracellular space] + Palmitate [extracellular space] -> PPi [cytosol] + 2 H+ [cytosol] + AMP [cytosol] + Palmitoyl-CoA [cytosol]
   Genes: NP_414579.4 or NP_416319.1

74. fatty-acid-CoA ligase (hexadecenoate transport via vectoral Co-A coupling), EC 6.2.1.2, 6.2.1.3
   ATP [cytosol] + CoA [cytosol] + H+ [extracellular space] + hexadecenoate [extracellular space] -> PPi [cytosol] + H+ [cytosol] + AMP [cytosol] + Hexadecenoyl-CoA [cytosol]
   Genes: NP_414579.4 or NP_416319.1

75. fatty-acid-CoA ligase (octadecanoate transport via vectoral Co-A coupling), EC 6.2.1.2, 6.2.1.3
   ATP [cytosol] + CoA [cytosol] + H+ [extracellular space] + ocdca [extracellular space] -> PPi [cytosol] + 2 H+ [cytosol] + AMP [cytosol] + strcoa [cytosol]
   Genes: NP_414579.4 or NP_416319.1

76. fatty-acid-CoA ligase (octadecenoate transport via vectoral Co-A coupling), EC 6.2.1.2, 6.2.1.3
   ATP [cytosol] + CoA [cytosol] + H+ [extracellular space] + octadecenoate [extracellular space] -> PPi [cytosol] + H+ [cytosol] + AMP [cytosol] + Octadecenoyl-CoA [cytosol]
   Genes: NP_414579.4 or NP_416319.1

77. fatty-acid-CoA ligase (hexanoate transport via vectoral Co-A coupling), EC 6.2.1.2, 6.2.1.3
   ATP [cytosol] + CoA [cytosol] + H+ [extracellular space] + Hexanoate [extracellular space] -> PPi [cytosol] + 2 H+ [cytosol] + AMP [cytosol] + Hexanoyl-CoA [cytosol]
   Genes: NP_414579.4 or NP_416319.1

78. fatty-acid-CoA ligase (octanoate transport via vectoral Co-A coupling), EC 6.2.1.2, 6.2.1.3
   ATP [cytosol] + CoA [cytosol] + H+ [extracellular space] + octanoate [extracellular space] -> PPi [cytosol] + 2 H+ [cytosol] + AMP [cytosol] + Octanoyl-CoA [cytosol]
   Genes: NP_414579.4 or NP_416319.1

79. fatty-acid--CoA ligase (octadecynoate), EC 6.2.1.2, 6.2.1.3
   ATP + CoA + octadecynoate -> PPi + AMP + Octadecynoyl-CoA  (cytosol)
   Genes: NP_414579.4 or NP_416319.1

80. fatty-acyl-ACP hydrolase, EC 3.1.2.14
   H2O + Octadecanoyl-ACP -> H+ + ACP + ocdca  (cytosol)
   Genes: NP_415027.1

81. fatty-acid--CoA ligase (Iso-C16:1), EC 6.2.1.2, 6.2.1.3
   ATP + CoA + Fatty acid (Iso-C16:1) <-> PPi + H+ + AMP + Iso-C16:1 CoA  (cytosol)
   Genes: NP_414579.4 or NP_416319.1

82. fatty-acid--CoA ligase (anteiso-C17:1), EC 6.2.1.2, 6.2.1.3
   ATP + CoA + Fatty acid (Anteiso-C17:1) <-> PPi + H+ + AMP + Anteiso-C17:1 CoA  (cytosol)
   Genes: NP_414579.4 or NP_416319.1

83. fatty-acid--CoA ligase (Iso-C17:1), EC 6.2.1.2, 6.2.1.3
   ATP + CoA + Fatty acid (Iso-C17:1) <-> PPi + H+ + AMP + Iso-C17:1 CoA  (cytosol)
   Genes: NP_414579.4 or NP_416319.1

84. fatty-acid--CoA ligase (Iso-C14:0), EC 6.2.1.2, 6.2.1.3
   ATP + CoA + fa1 -> PPi + AMP + Iso-C14:0 CoA  (cytosol)
   Genes: NP_414579.4 or NP_416319.1

85. fatty-acid--CoA ligase (anteiso-C15:0), EC 6.2.1.2, 6.2.1.3
   ATP + CoA + fa4 -> PPi + AMP + Anteiso-C15:0 CoA  (cytosol)
   Genes: NP_414579.4 or NP_416319.1

86. fatty-acid--CoA ligase (Iso-C15:0), EC 6.2.1.2, 6.2.1.3
   ATP + CoA + fa3 -> PPi + AMP + Iso-C15:0 CoA  (cytosol)
   Genes: NP_414579.4 or NP_416319.1

87. fatty-acid--CoA ligase (Iso-C16:0), EC 6.2.1.2, 6.2.1.3
   ATP + CoA + fa6 -> PPi + AMP + Iso-C16:0 CoA  (cytosol)
   Genes: NP_414579.4 or NP_416319.1

88. fatty-acid--CoA ligase (Iso-C17:0), EC 6.2.1.2, 6.2.1.3
   ATP + CoA + fa11 -> PPi + AMP + Iso-C17:0 CoA  (cytosol)
   Genes: NP_414579.4 or NP_416319.1

89. acyl coa transferase (c18:1(c9)), EC 6.2.1.2, 6.2.1.3
   ATP + CoA + Oleate -> PPi + H+ + AMP + cis-octadec-9-enoyl-coa  (cytosol)
   Genes: NP_414579.4 or NP_416319.1

90. b-ketoacyl synthetase (Iso-C14:0), EC 2.3.1.41
   12 H+ + 8 NADPH + 4 Malonyl-acyl-carrierprotein- + Iso-C6:0 ACP -> 4 H2O + 4 CO2 + 8 NADP + 4 ACP + Iso-C14:0 ACP  (cytosol)
   Genes: NP_415613.1 or NP_416826.1

91. b-ketoacyl synthetase (Iso-C15:0), EC 2.3.1.41
   12 H+ + 8 NADPH + 4 Malonyl-acyl-carrierprotein- + Iso-C7:0 ACP -> 4 H2O + 4 CO2 + 8 NADP + 4 ACP + iso-C15:0 ACP  (cytosol)
   Genes: NP_415613.1 or NP_416826.1

92. b-ketoacyl synthetase (C15:0), EC 2.3.1.41
   15 H+ + 10 NADPH + 5 Malonyl-acyl-carrierprotein- + Fatty Acid (n-C5:0 ACP) -> 5 H2O + 5 CO2 + 10 NADP + 5 ACP + pentadecanoyl-ACP (n-C15:0ACP)  (cytosol)
   Genes: NP_415613.1 or NP_416826.1

93. b-ketoacyl synthetase (Iso-C16:0), EC 2.3.1.41
   15 H+ + 10 NADPH + 5 Malonyl-acyl-carrierprotein- + Iso-C6:0 ACP -> 5 H2O + 5 CO2 + 10 NADP + 5 ACP + Iso-C16:0 ACP  (cytosol)
   Genes: NP_415613.1 or NP_416826.1

94. b-ketoacyl synthetase (C17:0), EC 2.3.1.41
   18 H+ + 12 NADPH + 6 Malonyl-acyl-carrierprotein- + Fatty Acid (n-C5:0 ACP) -> 6 H2O + 6 CO2 + 12 NADP + 6 ACP + heptadecanoyl-ACP (n-C17:0ACP)  (cytosol)
   Genes: NP_415613.1 or NP_416826.1

95. MALONYL-ACPDECARBOX-RXN, EC 2.3.1.41
   H+ + Malonyl-acyl-carrierprotein- -> CO2 + Acetyl-ACP  (cytosol)
   Genes: NP_415613.1 or NP_416826.1

96. Acyl-[acyl-carrier-protein]:malonyl-[acyl-carrier-protein] C-acyltransferase (decarboxylating), EC 2.3.1.180
   H+ + Malonyl-acyl-carrierprotein- + Acetyl-ACP -> CO2 + Acetoacetyl-ACP + ACP  (cytosol)
   Genes: NP_414579.4 or NP_416216.5 or NP_416319.1 or NP_415609.1 or NP_415613.1 or NP_416826.1

Genes: NP_414579.4, NP_416319.1, NP_416216.5, NP_415804.1, NP_414722.1, NP_415474.1, NP_415611.1, NP_415609.1, NP_415613.1, NP_416826.1, NP_415027.1, NP_417926.1

Subsystem: stearate biosynthesis II (bacteria and plants)